Lactobacillus paracasei subsp. paracasei Lpp120 (Tjmoutinho/Lactobacillus): Inositol phosphate metabolism
Organism: Lacticaseibacillus paracasei subsp. paracasei Lpp120
3 reactions and 3 genes.
The model file names no subsystems; reactions are grouped by the subsystem or pathway that their identifiers have in BiGG, VMH, KEGG or MetaCyc, so a group may be only a fragment of its pathway.

reaction | equation | compartment | EC | gene rule | PMID
1D-myo-Inositol 1-phosphate phosphohydrolase | H2O + Inositol 1-phosphate => Phosphate + L-Inositol | cytosol | 3.1.3.25 | 1256223_._3_._peg_._2084 | -
ATP:1D-myo-inositol-1,3,4,6-tetrakisphosphate 5-phosphotransferase | ATP + Inositol 1,3,4,6-tetrakisphosphate <=> ADP + Inositol 1,3,4,5,6-pentakisphosphate | cytosol | 2.7.1.140 | 1256223_._3_._peg_._2641 or 1256223_._3_._peg_._72 | -
1D-myo-Inositol 4-phosphate phosphohydrolase | H2O + Inositol 4-phosphate => Phosphate + L-Inositol | cytosol | 3.1.3.25 | 1256223_._3_._peg_._2084 | -